One subsystem of Pseudomonas_SEED_model (gregmedlock/psy_recon), a genome-scale metabolic model of an organism or community that the file does not name: 9 reactions and 9 genes.
The model file names no subsystems; reactions are grouped by the subsystem or pathway that their identifiers have in BiGG, VMH, KEGG or MetaCyc, so a group may be only a fragment of its pathway.

1. D ribulose 5 phosphate formate lyase L 3 4 dihydroxybutan 2 one 4 phosphate forming, EC 4.1.99.12
   D-Ribulose5-phosphate → Formate + H+ + 3-4-dihydroxy-2-butanone4-phosphate  (cytosol_0)
   Genes: (PSPTO_2668 or PSPTO_0696 or PSPTO_0692) and (PSPTO_0692 or PSPTO_2668)

2. 5 amino 6 D ribitylaminouracil butanedionetransferase, EC 2.5.1.78
   4--1-D-Ribitylamino-5-aminouracil + 3-4-dihydroxy-2-butanone4-phosphate ⇌ 2 H2O + Phosphate + H+ + 6-7-Dimethyl-8--1-D-ribityllumazine  (cytosol_0)
   Genes: PSPTO_0693

3. 6 7 Dimethyl 8 1 D ribityllumazine 6 7 dimethyl 8 1 D ribityllumazine 2 3 butanediyltransferase, EC 2.5.1.9
   H+ + 2 6-7-Dimethyl-8--1-D-ribityllumazine → Riboflavin + 4--1-D-Ribitylamino-5-aminouracil  (cytosol_0)
   Genes: PSPTO_0691

4. ATP:riboflavin 5'-phosphotransferase, EC 2.7.1.26
   ATP + Riboflavin ⇌ ADP + FMN + H+  (cytosol_0)
   Genes: PSPTO_0805 and PSPTO_0805

5. ATP:FMN adenylyltransferase, EC 2.7.7.2
   ATP + FMN → PPi + FAD  (cytosol_0)
   Genes: PSPTO_0805 and PSPTO_0805

6. GTP 7 8 8 9 dihydrolase diphosphate forming, EC 3.5.4.25
   3 H2O + GTP → PPi + Formate + 3 H+ + 2,5-Diamino-6-(5'-phosphoribosylamino)-4-pyrimidineone  (cytosol_0)
   Genes: PSPTO_0692 or PSPTO_0696 or PSPTO_2668

7. 2 5 Diamino 6 hydroxy 4 5 phosphoribosylamino pyrimidine 2 aminohydrolase, EC 3.5.4.26
   H2O + H+ + 2,5-Diamino-6-(5'-phosphoribosylamino)-4-pyrimidineone → NH3 + 5-Amino-6--5-phosphoribosylaminouracil  (cytosol_0)
   Genes: (PSPTO_0690 and PSPTO_0690) or (PSPTO_3663 or PSPTO_0765)

8. 5-amino-6-(5-phosphoribitylamino)uracil:NADP+ 1'-oxidoreductase, EC 1.1.1.193
   NADP + 5-Amino-6--5-phosphoribitylaminouracil ⇌ NADPH + H+ + 5-Amino-6--5-phosphoribosylaminouracil  (cytosol_0)
   Genes: PSPTO_0690 or PSPTO_0690

9. pyrimidine phosphatase, EC 3.1.3.-, 3.1.3.104
   5-Amino-6--5-phosphoribitylaminouracil + H2O → Phosphate + 4--1-D-Ribitylamino-5-aminouracil  (cytosol_0)
   Genes: unknown gene

Subsystem: Riboflavin metabolism